NT5003 (franciscozorrilla/melanie_screen_GEMs): Glutamate metabolism
Organism: an organism or community that the file does not name
6 reactions and 8 genes.
The model file names no subsystems; reactions are grouped by the subsystem or pathway that their identifiers have in BiGG, VMH, KEGG or MetaCyc, so a group may be only a fragment of its pathway.

1. Glutaminase, EC 6.3.5.5
   L-Glutamine + H2O => L-Glutamate + Ammonium  (periplasm)
   Genes: NZ_CP069563_1_127 or NZ_CP069563_1_3088

2. Glutamine synthetase, EC 6.3.1.2
   ATP + L-Glutamate + Ammonium => ADP + L-Glutamine + H+ + Phosphate  (cytosol)
   Genes: NZ_CP069563_1_1889 or NZ_CP069563_1_547

3. Glutaminase, EC 6.3.5.5
   L-Glutamine + H2O => L-Glutamate + Ammonium  (cytosol)
   Genes: NZ_CP069563_1_2404 or NZ_CP069563_1_3088 or NZ_CP069563_1_555

4. Glutamate Decarboxylase, EC 4.1.1.15
   L-Glutamate + H+ => 4-Aminobutanoate + CO2  (cytosol)
   Genes: NZ_CP069563_1_2405

5. Glutamate dehydrogenase  NAD, EC 1.4.1.4
   L-Glutamate + H2O + Nicotinamide adenine dinucleotide => 2-Oxoglutarate + H+ + Nicotinamide adenine dinucleotide - reduced + Ammonium  (cytosol)
   Genes: NZ_CP069563_1_3653

6. Glutamate dehydrogenase (NADP), EC 1.4.1.4
   L-Glutamate + H2O + Nicotinamide adenine dinucleotide phosphate <=> 2-Oxoglutarate + H+ + Nicotinamide adenine dinucleotide phosphate - reduced + Ammonium  (cytosol)
   Genes: NZ_CP069563_1_3653